One subsystem of Genome-scale model of Yarrowia lipolytica W29 (yhong075-sketch/iyali26_gem), a genome-scale metabolic model of Yarrowia lipolytica: 49 reactions and 5 genes.

- stearate [cytoplasm] <-> stearate [peroxisome]. octadecanoate (n-C18:0) transport, no gene assigned.
- 4-hydroxy-2-oxoglutarate [cytoplasm] <-> 4-hydroxy-2-oxoglutarate [peroxisome]. 4-hydroxy-2-oxoglutarate transport, no gene assigned. MetaNetX MNXR95001.
- O-acetylcarnitine [peroxisome] -> O-acetylcarnitine [cytoplasm]. acetylcarnitine transport, no gene assigned. Rhea 74319, 74320; MetaNetX MNXR95412.
- 2-oxoglutarate [cytoplasm] <-> 2-oxoglutarate [peroxisome]. AKG transporter, peroxisome, no gene assigned. Rhea 76231, 76232; MetaNetX MNXR95663.
- L-aspartate [cytoplasm] + L-glutamate [peroxisome] <-> L-glutamate [cytoplasm] + L-aspartate [peroxisome]. aspartate-glutamate transporter, no gene assigned. Rhea 76307, 76308; MetaNetX MNXR96083.
- (R)-carnitine [cytoplasm] -> (R)-carnitine [peroxisome]. carnitine transport, no gene assigned. Rhea 34959, 34960; MetaNetX MNXR96906.
- (R)-carnitine [cytoplasm] + O-acetylcarnitine [peroxisome] -> O-acetylcarnitine [cytoplasm] + (R)-carnitine [peroxisome]. carnitine-acetylcarnitine carrier, no gene assigned. Rhea 49912, 49913; MetaNetX MNXR190832.
- carbon dioxide [cytoplasm] <-> carbon dioxide [peroxisome]. CO2 transport, no gene assigned. Rhea 74891, 74892; MetaNetX MNXR96810.
- coenzyme A [peroxisome] <-> coenzyme A [cytoplasm]. coenzyme A transport, no gene assigned. MetaNetX MNXR96815.
- diphosphate [cytoplasm] <-> diphosphate [peroxisome]. diphosphate transport, no gene assigned. MetaNetX MNXR103112.
- decanoate [cytoplasm] <-> decanoate [peroxisome]. decanoate (n-C10:0) transport, cytoplasm-peroxisome, encoded by YALI1_C05386g [YALI1C05386g]. MetaNetX MNXR97181.
- laurate [cytoplasm] <-> laurate [peroxisome]. laurate (n-C12:0) transport, cytoplasm-peroxisome, encoded by YALI1_C05386g [YALI1C05386g].
- myristate [cytoplasm] <-> myristate [peroxisome]. myristate (n-C14:0) transport, cytoplasm-peroxisome, encoded by YALI1_C05386g [YALI1C05386g].
- palmitate [cytoplasm] <-> palmitate [peroxisome]. palmitate (n-C16:0) transport, cytoplasm-peroxisome, encoded by YALI1_C05386g [YALI1C05386g].
- palmitoleate [cytoplasm] <-> palmitoleate [peroxisome]. palmitoleate (n-C16:1) transport, cytoplasm-peroxisome, encoded by YALI1_C05386g [YALI1C05386g].
- octanoate [cytoplasm] <-> octanoate [peroxisome]. octanoate (n-C8:0) transport, cytoplasm-peroxisome, encoded by YALI1_C05386g [YALI1C05386g]. Rhea 29759, 29760; MetaNetX MNXR99126.
- glyoxylate [cytoplasm] <-> glyoxylate [peroxisome]. glyoxylate transport, no gene assigned. Rhea 29723, 29724; MetaNetX MNXR100306.
- erythro-4-hydroxy-L-glutamic acid [cytoplasm] <-> erythro-4-hydroxy-L-glutamic acid [peroxisome]. L-erythro-4-hydroxyglutamate transport, no gene assigned. MetaNetX MNXR97841.
- NMN [cytoplasm] <-> NMN [peroxisome]. NMN transport, no gene assigned.
- oxygen [cytoplasm] <-> oxygen [peroxisome]. O2 transport, no gene assigned. MetaNetX MNXR102090.
- TRX1-disulphide [cytoplasm] <-> TRX1-disulphide [peroxisome]. oxidized thioredoxin transport, no gene assigned. MetaNetX MNXR146577.
- TRX1 [cytoplasm] <-> TRX1 [peroxisome]. reduced thioredoxin transport, no gene assigned. MetaNetX MNXR104924.
- L-tyrosine [cytoplasm] <-> L-tyrosine [peroxisome]. tyrosine transport, no gene assigned. Rhea 68572, 68573; MetaNetX MNXR105002.
- H2O [cytoplasm] <-> H2O [peroxisome]. water diffusion, no gene assigned.
- H2O [cytoplasm] + ATP [cytoplasm] + lauroyl-CoA [cytoplasm] -> phosphate [cytoplasm] + ADP [cytoplasm] + lauroyl-CoA [peroxisome]. fatty acyl-CoA transport via ABC system (C12:0), encoded by YALI1_D05320g [YALI1D05320g] and COBRAProtein888 [YALI1A06361g].
- H2O [cytoplasm] + ATP [cytoplasm] + myristoyl-CoA [cytoplasm] -> phosphate [cytoplasm] + ADP [cytoplasm] + myristoyl-CoA [peroxisome]. fatty acyl-CoA transport via ABC system (C14:0), encoded by YALI1_D05320g [YALI1D05320g] and COBRAProtein888 [YALI1A06361g].
- H2O [cytoplasm] + ATP [cytoplasm] + palmitoyl-CoA [cytoplasm] -> phosphate [cytoplasm] + ADP [cytoplasm] + palmitoyl-CoA [peroxisome]. fatty acyl-CoA transport via ABC system (C16:0), encoded by YALI1_D05320g [YALI1D05320g] and COBRAProtein888 [YALI1A06361g].
- H2O [cytoplasm] + ATP [cytoplasm] + palmitoleoyl-CoA [cytoplasm] -> phosphate [cytoplasm] + ADP [cytoplasm] + palmitoleoyl-CoA [peroxisome]. fatty acyl-CoA transport via ABC system (C16:1), encoded by YALI1_D05320g [YALI1D05320g] and COBRAProtein888 [YALI1A06361g].
- Hexadecenoyl-CoA [cytoplasm] <-> palmitoleoyl-CoA [peroxisome]. Hexadecenoyl-CoA transport (EC 5.3.3.8), no gene assigned. MetaNetX MNXR135836.
- H2O [cytoplasm] + ATP [cytoplasm] + stearoyl-CoA [cytoplasm] -> phosphate [cytoplasm] + ADP [cytoplasm] + stearoyl-CoA [peroxisome]. fatty acyl-CoA transport via ABC system (C18:0), encoded by YALI1_D05320g [YALI1D05320g] and COBRAProtein888 [YALI1A06361g].
- H2O [cytoplasm] + ATP [cytoplasm] + oleoyl-CoA [cytoplasm] -> phosphate [cytoplasm] + ADP [cytoplasm] + oleoyl-CoA [peroxisome]. fatty acyl-CoA transport via ABC system (C18:1), encoded by YALI1_D05320g [YALI1D05320g] and COBRAProtein888 [YALI1A06361g].
- H2O [cytoplasm] + ATP [cytoplasm] + icosanoyl-CoA [cytoplasm] -> H+_p+1 [cytoplasm] + phosphate [cytoplasm] + ADP [cytoplasm] + icosanoyl-CoA [peroxisome]. fatty acyl-CoA transport via ABC system (C20:0), encoded by YALI1_D05320g [YALI1D05320g] and COBRAProtein888 [YALI1A06361g].
- H+_p+1 [cytoplasm] <-> H+_p+1 [peroxisome]. H+ diffusion, no gene assigned. MetaNetX MNXR02.
- H+_p+1 [peroxisome] + ATP [cytoplasm] + ADP [peroxisome] -> H+_p+1 [cytoplasm] + ADP [cytoplasm] + ATP [peroxisome]. ADP/ATP transporter, encoded by YALI1_E03623g [YALI1E03623g]. Rhea 34999, 35000; MetaNetX MNXR96123.
- Acetate [peroxisome] + H+_p+1 [cytoplasm] <-> acetate [cytoplasm]. Acetate transport, no gene assigned. MetaNetX MNXR198283.
- H+_p+1 [peroxisome] + ATP [cytoplasm] + AMP [peroxisome] -> H+_p+1 [cytoplasm] + AMP [cytoplasm] + ATP [peroxisome]. AMP/ATP transporter, encoded by YALI1_E03623g [YALI1E03623g].
- H2O [cytoplasm] + ATP [cytoplasm] + docosanoyl-CoA [cytoplasm] -> phosphate [cytoplasm] + ADP [cytoplasm] + docosanoyl-CoA [peroxisome]. fatty acyl-CoA transport via ABC system (C22:0), encoded by YALI1_D05320g [YALI1D05320g] and COBRAProtein888 [YALI1A06361g].
- H2O [cytoplasm] + ATP [cytoplasm] + tetracosanoyl-CoA [cytoplasm] -> phosphate [cytoplasm] + ADP [cytoplasm] + tetracosanoyl-CoA [peroxisome]. fatty acyl-CoA transport via ABC system (C24:0), encoded by YALI1_D05320g [YALI1D05320g] and COBRAProtein888 [YALI1A06361g].
- H2O [cytoplasm] + ATP [cytoplasm] + hexacosanoyl-CoA [cytoplasm] -> phosphate [cytoplasm] + ADP [cytoplasm] + hexacosanoyl-CoA [peroxisome]. fatty acyl-CoA transport via ABC system (C26:0), encoded by YALI1_D05320g [YALI1D05320g] and COBRAProtein888 [YALI1A06361g].
- butyrate [cytoplasm] <-> butyrate [peroxisome]. butyrate (n-C4:0) transport, cytoplasm-peroxisome, encoded by YALI1_C05386g [YALI1C05386g]. Rhea 45248, 45249; MetaNetX MNXR96352.
- hexanoate [cytoplasm] <-> hexanoate [peroxisome]. hexanoate (n-C6:0) transport, cytoplasm-peroxisome, encoded by YALI1_C05386g [YALI1C05386g] or YALI1_E20016g [YALI1E20016g]. MetaNetX MNXR100750.
- oleate [cytoplasm] <-> oleate [peroxisome]. octadecenoate (n-C18:1) transport, cytoplasm-peroxisome, encoded by YALI1_C05386g [YALI1C05386g].
- H2O [cytoplasm] + ATP [cytoplasm] + linoleoyl-CoA [cytoplasm] -> phosphate [cytoplasm] + ADP [cytoplasm] + linoleoyl-CoA [peroxisome]. fatty acyl-CoA transport via ABC system (C18:2), encoded by YALI1_D05320g [YALI1D05320g] and COBRAProtein888 [YALI1A06361g]. MetaNetX MNXR190978.
- linoleate [cytoplasm] <-> linoleate [peroxisome]. octadecenoate (n-C18:1) transport, cytoplasm-peroxisome, encoded by YALI1_C05386g [YALI1C05386g].
- Glycolate [cytoplasm] <-> Glycolate [peroxisome]. Glycolate transport, no gene assigned. Rhea 29447, 29448; MetaNetX MNXR145094.
- hydrogen peroxide [cytoplasm] <-> Hydrogen peroxide [peroxisome]. Glycolate transport, no gene assigned. Rhea 74375, 74376; MetaNetX MNXR98640.
- citrate [cytoplasm] + isocitrate [peroxisome] <-> citrate [peroxisome] + isocitrate [cytoplasm]. citrate/isocitrate antiport, no gene assigned. KEGG R01324; MetaNetX MNXR96755.
- citrate [peroxisome] + (S)-malate [cytoplasm] <-> citrate [cytoplasm] + (S)-malate [peroxisome]. citrate/malate antiport, no gene assigned. Rhea 72483, 72484; MetaNetX MNXR96753.
- oxaloacetate [cytoplasm] + (S)-malate [peroxisome] <-> oxaloacetate [peroxisome] + (S)-malate [cytoplasm]. malate/oxaloacetate shuttle, no gene assigned. MetaNetX MNXR101346.

Subsystem: Transport, peroxisome